Pathway: Carbon metabolism - Zygotorulaspora mrakii
KEGG pathway zmk01200
Organism: Zygotorulaspora mrakii (Eukaryotes > Fungi > Ascomycetes > Saccharomycetes)
Genes are placed on KEGG's reference pathway by orthology. The organism may not use every step.
Only part of this genome's gene assignments is listed here.
Class: Pathway map

## Pentose phosphate pathway (Pentose phosphate cycle) (module M00004, complete in this genome)
1. beta-D-Glucose 6-phosphate => D-Glucono-1,5-lactone 6-phosphate. beta-D-Glucose 6-phosphate + NADP+ <=> D-Glucono-1,5-lactone 6-phosphate + NADPH + H+ (R02736, EC 1.1.1.363, 1.1.1.49). Catalysed by glucose-6-phosphate 1-dehydrogenase: HG535_0D00260. Alternatively: beta-D-Glucose 6-phosphate + NAD+ <=> D-Glucono-1,5-lactone 6-phosphate + NADH + H+ (R10907, EC 1.1.1.363). Catalysed by glucose-6-phosphate 1-dehydrogenase: HG535_0D00260.
2. D-Glucono-1,5-lactone 6-phosphate => 6-Phospho-D-gluconate. D-Glucono-1,5-lactone 6-phosphate + H2O <=> 6-Phospho-D-gluconate (R02035, EC 3.1.1.31). Catalysed by 6-phosphogluconolactonase: HG535_0A07490, HG535_0E00970.
3. 6-Phospho-D-gluconate => D-Ribulose 5-phosphate. 6-Phospho-D-gluconate + NADP+ <=> D-Ribulose 5-phosphate + CO2 + NADPH + H+ (R01528, EC 1.1.1.44). Catalysed by 6-phosphogluconate dehydrogenase: HG535_0E00750. Alternatively: 6-Phospho-D-gluconate + NAD+ <=> D-Ribulose 5-phosphate + CO2 + NADH + H+ (R10221, EC 1.1.1.343). Catalysed by 6-phosphogluconate dehydrogenase: HG535_0E00750.
4. D-Ribulose 5-phosphate <=> D-Xylulose 5-phosphate (R01529, EC 5.1.3.1). Catalysed by ribulose-phosphate 3-epimerase: HG535_0H00660.
5. From the product of step 3: D-Ribulose 5-phosphate <=> D-Ribose 5-phosphate. D-Ribose 5-phosphate <=> D-Ribulose 5-phosphate (R01056, EC 5.3.1.6). Catalysed by ribose 5-phosphate isomerase A: HG535_0A03050.
6. D-Ribose 5-phosphate + D-Xylulose 5-phosphate <=> Sedoheptulose 7-phosphate + D-Glyceraldehyde 3-phosphate. Sedoheptulose 7-phosphate + D-Glyceraldehyde 3-phosphate <=> D-Ribose 5-phosphate + D-Xylulose 5-phosphate (R01641, EC 2.2.1.1). Catalysed by transketolase: HG535_0A02120.
7. Sedoheptulose 7-phosphate + D-Glyceraldehyde 3-phosphate <=> D-Erythrose 4-phosphate + D-Fructose 6-phosphate (R08575, EC 2.2.1.2). Catalysed by transaldolase: HG535_0A08710.
8. D-Erythrose 4-phosphate + D-Xylulose 5-phosphate <=> D-Fructose 6-phosphate + D-Glyceraldehyde 3-phosphate. D-Fructose 6-phosphate + D-Glyceraldehyde 3-phosphate <=> D-Erythrose 4-phosphate + D-Xylulose 5-phosphate (R01067, EC 2.2.1.1). Catalysed by transketolase: HG535_0A02120.
9. D-Fructose 6-phosphate <=> alpha-D-Glucose 6-phosphate. alpha-D-Glucose 6-phosphate <=> D-Fructose 6-phosphate (R13199, EC 5.3.1.9). Catalysed by glucose-6-phosphate isomerase: HG535_0A05670.
10. alpha-D-Glucose 6-phosphate <=> beta-D-Glucose 6-phosphate (R02739, EC 5.3.1.9). Catalysed by glucose-6-phosphate isomerase: HG535_0A05670.

## Glycolysis (Embden-Meyerhof pathway), glucose => pyruvate (module M00001, complete in this genome)
1. alpha-D-Glucose => alpha-D-Glucose 6-phosphate. ATP + alpha-D-Glucose <=> ADP + alpha-D-Glucose 6-phosphate (R01786, EC 2.7.1.1). Catalysed by hexokinase: HG535_0A00500, HG535_0E01730, HG535_0G05140.
2. alpha-D-Glucose 6-phosphate <=> D-Fructose 6-phosphate. Reaction R13199 (HG535_0A05670), as in step 9 of module M00004.
3. D-Fructose 6-phosphate => D-Fructose 1,6-bisphosphate. ATP + D-Fructose 6-phosphate <=> ADP + D-Fructose 1,6-bisphosphate (R00756, EC 2.7.1.11). Catalysed by 6-phosphofructokinase 1: HG535_0A07030, HG535_0E01040.
4. D-Fructose 1,6-bisphosphate <=> Glycerone phosphate + D-Glyceraldehyde 3-phosphate (R01068, EC 4.1.2.13). Catalysed by fructose-bisphosphate aldolase, class II: HG535_0C05340.
5. Glycerone phosphate <=> D-Glyceraldehyde 3-phosphate. D-Glyceraldehyde 3-phosphate <=> Glycerone phosphate (R01015, EC 5.3.1.1). Catalysed by triosephosphate isomerase (TIM): HG535_0A03500.
6. D-Glyceraldehyde 3-phosphate <=> 3-Phospho-D-glyceroyl phosphate. D-Glyceraldehyde 3-phosphate + Orthophosphate + NAD+ <=> 3-Phospho-D-glyceroyl phosphate + NADH + H+ (R01061, EC 1.2.1.12). Catalysed by glyceraldehyde 3-phosphate dehydrogenase (phosphorylating): HG535_0B00350, HG535_0G01850.
7. 3-Phospho-D-glyceroyl phosphate <=> 3-Phospho-D-glycerate. ATP + 3-Phospho-D-glycerate <=> ADP + 3-Phospho-D-glyceroyl phosphate (R01512, EC 2.7.2.3). Catalysed by phosphoglycerate kinase: HG535_0B04030.
8. 3-Phospho-D-glycerate <=> 2-Phospho-D-glycerate. 2-Phospho-D-glycerate <=> 3-Phospho-D-glycerate (R01518, EC 5.4.2.11). Catalysed by 2,3-bisphosphoglycerate-dependent phosphoglycerate mutase: HG535_0A04840, HG535_0C02660.
9. 2-Phospho-D-glycerate <=> Phosphoenolpyruvate. 2-Phospho-D-glycerate <=> Phosphoenolpyruvate + H2O (R00658, EC 4.2.1.11). Catalysed by enolase 1/2/3: HG535_0E00810.
10. Phosphoenolpyruvate => Pyruvate. ATP + Pyruvate <=> ADP + Phosphoenolpyruvate (R00200, EC 2.7.1.40). Catalysed by pyruvate kinase: HG535_0E02500.

## Citrate cycle, second carbon oxidation, 2-oxoglutarate => oxaloacetate (module M00011, complete in this genome)
1. 2-Oxoglutarate + Enzyme N6-(lipoyl)lysine => [Dihydrolipoyllysine-residue succinyltransferase] S-succinyldihydrolipoyllysine. 2-Oxoglutarate + Thiamin diphosphate <=> 3-Carboxy-1-hydroxypropyl-ThPP + CO2 (R00621, EC 1.2.4.2). Catalysed by 2-oxoglutarate dehydrogenase E1 component: HG535_0D02540. Then: 3-Carboxy-1-hydroxypropyl-ThPP + Enzyme N6-(lipoyl)lysine <=> [Dihydrolipoyllysine-residue succinyltransferase] S-succinyldihydrolipoyllysine + Thiamin diphosphate (R03316, EC 1.2.4.2). Catalysed by 2-oxoglutarate dehydrogenase E1 component: HG535_0D02540. Alternatively: 2-Oxoglutarate + Enzyme N6-(lipoyl)lysine <=> [Dihydrolipoyllysine-residue succinyltransferase] S-succinyldihydrolipoyllysine + CO2 (R01700, EC 1.2.4.2). Catalysed by 2-oxoglutarate dehydrogenase E1 component: HG535_0D02540.
2. [Dihydrolipoyllysine-residue succinyltransferase] S-succinyldihydrolipoyllysine => Succinyl-CoA + Enzyme N6-(dihydrolipoyl)lysine. Succinyl-CoA + Enzyme N6-(dihydrolipoyl)lysine <=> CoA + [Dihydrolipoyllysine-residue succinyltransferase] S-succinyldihydrolipoyllysine (R02570, EC 2.3.1.61). Catalysed by 2-oxoglutarate dehydrogenase E2 component (dihydrolipoamide succinyltransferase): HG535_0G03790.
3. Enzyme N6-(dihydrolipoyl)lysine => Enzyme N6-(lipoyl)lysine. Enzyme N6-(dihydrolipoyl)lysine + NAD+ <=> Enzyme N6-(lipoyl)lysine + NADH + H+ (R07618, EC 1.8.1.4). Catalysed by dihydrolipoyl dehydrogenase: HG535_0H02190.
4. Succinyl-CoA <=> Succinate. GTP + Succinate + CoA <=> GDP + Orthophosphate + Succinyl-CoA (R00432, EC 6.2.1.4). Catalysed by succinyl-CoA synthetase alpha subunit: HG535_0D04430; succinyl-CoA synthetase beta subunit: HG535_0E01010. Alternatively: ITP + Succinate + CoA <=> IDP + Orthophosphate + Succinyl-CoA (R00727, EC 6.2.1.4). Catalysed by succinyl-CoA synthetase alpha subunit: HG535_0D04430; succinyl-CoA synthetase beta subunit: HG535_0E01010.
5. Succinate <=> Fumarate. Quinone + Succinate <=> Hydroquinone + Fumarate (R02164, EC 1.3.5.1). Catalysed by succinate dehydrogenase (ubiquinone) flavoprotein subunit: HG535_0A04880; succinate dehydrogenase (ubiquinone) iron-sulfur subunit: HG535_0H03800; succinate dehydrogenase (ubiquinone) membrane anchor subunit: HG535_0F04220.
6. Fumarate <=> (S)-Malate. (S)-Malate <=> Fumarate + H2O (R01082, EC 4.2.1.2). Catalysed by fumarate hydratase, class II: HG535_0G03030.
7. (S)-Malate <=> Oxaloacetate. (S)-Malate + NAD+ <=> Oxaloacetate + NADH + H+ (R00342, EC 1.1.1.37). Catalysed by malate dehydrogenase: HG535_0D00930, HG535_0F02150, HG535_0H00450.

## Citrate cycle, first carbon oxidation, oxaloacetate => 2-oxoglutarate (module M00010, complete in this genome)
1. Oxaloacetate + Acetyl-CoA <=> Citrate. Citrate + CoA <=> Acetyl-CoA + H2O + Oxaloacetate (R00351, EC 2.3.3.1). Catalysed by citrate synthase: HG535_0B04110.
2. Citrate => Isocitrate. Citrate <=> cis-Aconitate + H2O (R01325, EC 4.2.1.3). Catalysed by aconitate hydratase: HG535_0E05780. Then: Isocitrate <=> cis-Aconitate + H2O (R01900, EC 4.2.1.3). Catalysed by aconitate hydratase: HG535_0E05780. Alternatively: Citrate <=> Isocitrate (R01324, EC 4.2.1.3). Catalysed by aconitate hydratase: HG535_0E05780.
3. Isocitrate => 2-Oxoglutarate. Isocitrate + NADP+ <=> Oxalosuccinate + NADPH + H+ (R01899, EC 1.1.1.42). Catalysed by isocitrate dehydrogenase: HG535_0B04380, HG535_0B06470. Then: Oxalosuccinate <=> 2-Oxoglutarate + CO2 (R00268, EC 1.1.1.42). Catalysed by isocitrate dehydrogenase: HG535_0B04380, HG535_0B06470. Alternatively: Isocitrate + NADP+ <=> 2-Oxoglutarate + CO2 + NADPH + H+ (R00267, EC 1.1.1.42). Catalysed by isocitrate dehydrogenase: HG535_0B04380, HG535_0B06470. Alternatively: Isocitrate + NAD+ <=> 2-Oxoglutarate + CO2 + NADH + H+ (R00709, EC 1.1.1.41). Catalysed by isocitrate dehydrogenase (NAD+): HG535_0D02120, HG535_0D04240.

## Glyoxylate cycle (module M00012, complete in this genome)
1. Acetyl-CoA + Oxaloacetate <=> Citrate. Reaction R00351 (HG535_0B04110), as in step 1 of module M00010.
2. Citrate => cis-Aconitate. Reaction R01325 (HG535_0E05780), as in step 2 of module M00010.
3. cis-Aconitate => Isocitrate. Reaction R01900 (HG535_0E05780), as in step 2 of module M00010.
4. Isocitrate => Glyoxylate. Isocitrate <=> Succinate + Glyoxylate (R00479, EC 4.1.3.1). Catalysed by isocitrate/methylisocitrate lyase: HG535_0F03800.
5. Acetyl-CoA + Glyoxylate <=> (S)-Malate. (S)-Malate + CoA <=> Acetyl-CoA + H2O + Glyoxylate (R00472, EC 2.3.3.9). Catalysed by malate synthase: HG535_0A02710.
6. (S)-Malate <=> Oxaloacetate. Reaction R00342 (HG535_0D00930, HG535_0F02150, HG535_0H00450), as in step 7 of module M00011.

## Glycine cleavage system (module M00621, complete in this genome)
1. Glycine + Lipoylprotein <=> [Protein]-S8-aminomethyldihydrolipoyllysine + CO2 (R03425, EC 1.4.4.2). Catalysed by glycine cleavage system P protein (glycine dehydrogenase): HG535_0A06770.
2. [Protein]-S8-aminomethyldihydrolipoyllysine + Tetrahydrofolate <=> Dihydrolipoylprotein + 5,10-Methylenetetrahydrofolate + Ammonia (R04125, EC 2.1.2.10). Catalysed by glycine cleavage system T protein (aminomethyltransferase): HG535_0C01920.
3. Dihydrolipoylprotein => Lipoylprotein. Dihydrolipoylprotein + NAD+ <=> Lipoylprotein + NADH + H+ (R03815, EC 1.8.1.4). Catalysed by dihydrolipoyl dehydrogenase: HG535_0H02190.
4. From the substrate of step 2: Glycine + Tetrahydrofolate => Ammonia + 5,10-Methylenetetrahydrofolate. Glycine + Tetrahydrofolate + NAD+ <=> 5,10-Methylenetetrahydrofolate + Ammonia + CO2 + NADH + H+ (R01221, EC 1.4.1.27). Catalysed by glycine cleavage system P protein (glycine dehydrogenase): HG535_0A06770; dihydrolipoyl dehydrogenase: HG535_0H02190; glycine cleavage system T protein (aminomethyltransferase): HG535_0C01920; glycine cleavage system H protein: HG535_0E02310.

## Serine biosynthesis, glycerate-3P => serine (module M00020, complete in this genome)
1. 3-Phospho-D-glycerate => 3-Phosphonooxypyruvate. 3-Phospho-D-glycerate + NAD+ <=> 3-Phosphonooxypyruvate + NADH + H+ (R01513, EC 1.1.1.95). Catalysed by D-3-phosphoglycerate dehydrogenase / 2-oxoglutarate reductase: HG535_0E03290.
2. 3-Phosphonooxypyruvate => O-Phospho-L-serine. O-Phospho-L-serine + 2-Oxoglutarate <=> 3-Phosphonooxypyruvate + L-Glutamate (R04173, EC 2.6.1.52). Catalysed by phosphoserine aminotransferase: HG535_0G02320.
3. O-Phospho-L-serine => L-Serine. O-Phospho-L-serine + H2O <=> L-Serine + Orthophosphate (R00582, EC 3.1.3.3). Catalysed by phosphoserine phosphatase: HG535_0B00670.

## Reductive pentose phosphate cycle (Calvin cycle) (module M00165, partly present)
1. CO2 + D-Ribulose 1,5-bisphosphate => 3-Phospho-D-glycerate. Reaction R00024.
2. 3-Phospho-D-glycerate <=> 3-Phospho-D-glyceroyl phosphate. Reaction R01512 (HG535_0B04030), as in step 7 of module M00001.
3. 3-Phospho-D-glyceroyl phosphate <=> D-Glyceraldehyde 3-phosphate. Reaction R01061 (HG535_0B00350, HG535_0G01850), as in step 6 of module M00001.
4. D-Glyceraldehyde 3-phosphate <=> Glycerone phosphate. Reaction R01015 (HG535_0A03500), as in step 5 of module M00001.
5. D-Glyceraldehyde 3-phosphate + Glycerone phosphate <=> D-Fructose 1,6-bisphosphate. Reaction R01068 (HG535_0C05340), as in step 4 of module M00001.
6. D-Fructose 1,6-bisphosphate => D-Fructose 6-phosphate. D-Fructose 1,6-bisphosphate + H2O <=> D-Fructose 6-phosphate + Orthophosphate (R00762, EC 3.1.3.11). Catalysed by fructose-1,6-bisphosphatase I: HG535_0F01490.
7. D-Fructose 6-phosphate + D-Glyceraldehyde 3-phosphate <=> D-Erythrose 4-phosphate + D-Xylulose 5-phosphate. Reaction R01067 (HG535_0A02120), as in step 8 of module M00004.
8. D-Erythrose 4-phosphate + Glycerone phosphate => Sedoheptulose 1,7-bisphosphate. Sedoheptulose 1,7-bisphosphate <=> Glycerone phosphate + D-Erythrose 4-phosphate (R01829, EC 4.1.2.13). Catalysed by fructose-bisphosphate aldolase, class II: HG535_0C05340.
9. From the product of step 7: D-Erythrose 4-phosphate + D-Fructose 6-phosphate <=> Sedoheptulose 7-phosphate + D-Glyceraldehyde 3-phosphate. Reaction R08575 (HG535_0A08710), as in step 7 of module M00004.
10. From the product of step 8: Sedoheptulose 1,7-bisphosphate => Sedoheptulose 7-phosphate. Reaction R01845.
11. Sedoheptulose 7-phosphate + D-Glyceraldehyde 3-phosphate <=> D-Ribose 5-phosphate + D-Xylulose 5-phosphate. Reaction R01641 (HG535_0A02120), as in step 6 of module M00004.
12. D-Ribose 5-phosphate <=> D-Ribulose 5-phosphate. Reaction R01056 (HG535_0A03050), as in step 5 of module M00004.
13. From the product of step 11: D-Xylulose 5-phosphate <=> D-Ribulose 5-phosphate. Reaction R01529 (HG535_0H00660), as in step 4 of module M00004.
14. D-Ribulose 5-phosphate => D-Ribulose 1,5-bisphosphate. Reaction R01523.

## C4-dicarboxylic acid cycle, NAD - malic enzyme type (module M00171, partly present)
1. Phosphoenolpyruvate => Oxaloacetate. Reaction R00345.
2. Oxaloacetate <=> L-Aspartate. L-Aspartate + 2-Oxoglutarate <=> Oxaloacetate + L-Glutamate (R00355, EC 2.6.1.1). Catalysed by aspartate aminotransferase, cytoplasmic: HG535_0D02790; aspartate aminotransferase, mitochondrial: HG535_0D03360.
3. L-Aspartate <=> Oxaloacetate. Reaction R00355 (HG535_0D02790, HG535_0D03360), as in step 2 of module M00171.
4. Oxaloacetate <=> (S)-Malate. Reaction R00342 (HG535_0D00930, HG535_0F02150, HG535_0H00450), as in step 7 of module M00011.
5. (S)-Malate <=> Pyruvate. (S)-Malate + NAD+ <=> Pyruvate + CO2 + NADH + H+ (R00214, EC 1.1.1.38). Catalysed by malate dehydrogenase (oxaloacetate-decarboxylating): HG535_0D03920.
6. Pyruvate <=> L-Alanine. L-Alanine + 2-Oxoglutarate <=> Pyruvate + L-Glutamate (R00258, EC 2.6.1.2). Catalysed by alanine transaminase: HG535_0G04430.
7. L-Alanine <=> Pyruvate. Reaction R00258 (HG535_0G04430), as in step 6 of module M00171.
8. Pyruvate => Phosphoenolpyruvate. Reaction R00206.

## Further reactions
Acetoacetyl-CoA <=> Acetyl-CoA. 2 Acetyl-CoA <=> CoA + Acetoacetyl-CoA (R00238, EC 2.3.1.9). Catalysed by acetyl-CoA C-acetyltransferase: HG535_0C01560.
Pyruvate => Oxaloacetate. ATP + Pyruvate + HCO3- <=> ADP + Orthophosphate + Oxaloacetate (R00344, EC 6.4.1.1). Catalysed by pyruvate carboxylase: HG535_0G02020.
Hydrogen peroxide => Oxygen. 2 Hydrogen peroxide <=> Oxygen + 2 H2O (R00009, EC 1.11.1.6). Catalysed by catalase: HG535_0A01520, HG535_0C01380.
Glycine => L-Serine. 5,10-Methylenetetrahydrofolate + Glycine + H2O <=> Tetrahydrofolate + L-Serine (R00945, EC 2.1.2.1). Catalysed by glycine hydroxymethyltransferase: HG535_0C04760, HG535_0D05800.
D-Glycerate => 3-Phospho-D-glycerate. ATP + D-Glycerate <=> ADP + 3-Phospho-D-glycerate (R01514, EC 2.7.1.31). Catalysed by D-glycerate 3-kinase: HG535_0B00600.
Acetate => Acetyl-CoA. ATP + Acetate + CoA <=> AMP + Diphosphate + Acetyl-CoA (R00235, EC 6.2.1.1). Catalysed by acetyl-CoA synthetase: HG535_0E02210, HG535_0F04100.
Propanoyl-CoA => Propenoyl-CoA. Propanoyl-CoA + Oxygen <=> Propenoyl-CoA + Hydrogen peroxide (R12356, EC 1.3.3.6). Catalysed by acyl-CoA oxidase: HG535_0B02440.
3-Hydroxypropionyl-CoA => 3-Hydroxypropanoate. 3-Hydroxypropanoate + CoA <=> 3-Hydroxypropionyl-CoA + H2O (R03158, EC 3.1.2.4). Catalysed by 3-hydroxyisobutyryl-CoA hydrolase: HG535_0A03670.
Glycerone => Glycerone phosphate. ATP + Glycerone <=> ADP + Glycerone phosphate (R01011, EC 2.7.1.29). Catalysed by triose/dihydroxyacetone kinase / FAD-AMP lyase (cyclizing): HG535_0B00260, HG535_0E01760.
Oxaloacetate => Phosphoenolpyruvate. ATP + Oxaloacetate <=> ADP + Phosphoenolpyruvate + CO2 (R00341, EC 4.1.1.49). Catalysed by phosphoenolpyruvate carboxykinase (ATP): HG535_0F06080.
O-Acetyl-L-serine + Hydrogen sulfide => L-Cysteine. O-Acetyl-L-serine + Hydrogen sulfide <=> L-Cysteine + Acetate (R00897, EC 2.5.1.47). Catalysed by cysteine synthase: HG535_0C05020, HG535_0E03550; O-acetylhomoserine/O-acetylserine sulfhydrylase: HG535_0E05840.
D-Ribose 5-phosphate <=> 5-Phospho-alpha-D-ribose 1-diphosphate. ATP + D-Ribose 5-phosphate <=> AMP + 5-Phospho-alpha-D-ribose 1-diphosphate (R01049, EC 2.7.6.1). Catalysed by ribose-phosphate pyrophosphokinase: HG535_0B06740, HG535_0C02720, HG535_0D04070, HG535_0H01490.
Pyruvate => Acetyl-CoA. Pyruvate + CoA + NAD+ <=> Acetyl-CoA + CO2 + NADH + H+ (R00209, EC 1.2.1.104). Catalysed by pyruvate dehydrogenase E1 component subunit alpha: HG535_0G04590; pyruvate dehydrogenase E1 component subunit beta: HG535_0B03290; dihydrolipoyl dehydrogenase: HG535_0H02190; pyruvate dehydrogenase E2 component (dihydrolipoyllysine-residue acetyltransferase): HG535_0D02670.
Butanoyl-CoA => Crotonoyl-CoA. Butanoyl-CoA + FAD <=> FADH2 + Crotonoyl-CoA (R01175, EC 1.3.3.6). Catalysed by acyl-CoA oxidase: HG535_0B02440.
2-Oxoglutarate => Succinyl-CoA. 2-Oxoglutarate + CoA + NAD+ <=> Succinyl-CoA + CO2 + NADH + H+ (R08549, EC 1.2.1.105). Catalysed by 2-oxoglutarate dehydrogenase E1 component: HG535_0D02540; dihydrolipoyl dehydrogenase: HG535_0H02190; 2-oxoglutarate dehydrogenase E2 component (dihydrolipoamide succinyltransferase): HG535_0G03790.
alpha-D-Glucose 6-phosphate <=> beta-D-Fructose 6-phosphate (R02740, EC 5.3.1.9). Catalysed by glucose-6-phosphate isomerase: HG535_0A05670.
L-Serine => Ammonia + Pyruvate. L-Serine <=> Pyruvate + Ammonia (R00220, EC 4.3.1.17, 4.3.1.19). Catalysed by threonine dehydratase: HG535_0B04540; L-serine/L-threonine ammonia-lyase: HG535_0B00160.
D-Gluconic acid => 6-Phospho-D-gluconate. ATP + D-Gluconic acid <=> ADP + 6-Phospho-D-gluconate (R01737, EC 2.7.1.12). Catalysed by gluconokinase: HG535_0C01570.
Formaldehyde => Formate. S-Formylglutathione + H2O <=> Formate + Glutathione (R00527, EC 3.1.2.12). Catalysed by S-formylglutathione hydrolase: HG535_0C05070.
Formaldehyde => Formate. S-(Hydroxymethyl)glutathione + NAD+ <=> S-Formylglutathione + NADH + H+ (R06983, EC 1.1.1.284). Catalysed by S-(hydroxymethyl)glutathione dehydrogenase / alcohol dehydrogenase: HG535_0E05150.

## Modules complete in this genome
Serine biosynthesis, glycerate-3P => serine (M00020)
Citrate cycle, first carbon oxidation, oxaloacetate => 2-oxoglutarate (M00010)
Citrate cycle, second carbon oxidation, 2-oxoglutarate => oxaloacetate (M00011)
Glyoxylate cycle (M00012)
Glycolysis, core module involving three-carbon compounds (M00002)
Pentose phosphate pathway (Pentose phosphate cycle) (M00004)
PRPP biosynthesis, ribose-5P => PRPP (M00005)
Pentose phosphate pathway, oxidative phase, glucose-6P => ribulose-5P (M00006)
Glycolysis (Embden-Meyerhof pathway), glucose => pyruvate (M00001)
Pentose phosphate pathway, non-oxidative phase, fructose-6P => ribose-5P (M00007)
Glycine cleavage system (M00621)
Pyruvate oxidation, pyruvate => acetyl-CoA (M00307)
